1310.8 (emmamglass/Bacterial_Pathogens_GENRE_Database): Chlorocyclohexane and chlorobenzene degradation
Organism: Streptococcus sobrinus
7 reactions and 4 genes.
The model file names no subsystems; reactions are grouped by the subsystem or pathway that their identifiers have in BiGG, VMH, KEGG or MetaCyc, so a group may be only a fragment of its pathway.
The model names genes by KEGG entries, such as ssob:DK181_04800. These are probably homologs, not this organism's own genes.

1. rxn03706, EC 1.13.11.2
   4-Chlorocatechol + O2 -> 5-Chloro-2-hydroxymuconic semialdehyde + H+  (cytosol)
   Genes: ssob:DK181_04800 or vao:FA707_07715

2. 4-carboxymethylenebut-2-en-4-olide lactonohydrolase, EC 3.1.1.45
   trans-4-Carboxymethylenebut-2-en-4-olide + H2O <-> Maleylacetate + H+  (cytosol)
   Genes: llu:AKJ09_01258

3. 4-Carboxymethylenebut-2-en-4-olide lactonohydrolase, EC 3.1.1.45
   4-Carboxymethylenebut-2-en-4-olide + H2O <-> H+ + Maleylacetate  (cytosol)
   Genes: llu:AKJ09_01258

4. 4-carboxymethylenebut-2-en-4-olide lactonohydrolase, EC 3.1.1.45
   2,5-Dichloro-carboxymethylenebut-2-en-4-olide + H2O -> 2,5-Dichloro-4-oxohex-2-enedioate + H+  (cytosol)
   Genes: llu:AKJ09_01258

5. 2,3,5-trichlorodienelactone lactonohydrolase, EC 3.1.1.45
   2,3,5-Trichlorodienelactone + H2O -> 2,3,5-Trichloromaleylacetate + H+  (cytosol)
   Genes: llu:AKJ09_01258

6. Protoanemonin lactonohydrolase, EC 3.1.1.45
   Protoanemonin + H2O <-> cis-Acetylacrylate + H+  (cytosol)
   Genes: llu:AKJ09_01258

7. Chloroacetic acid halidohydrolase, EC 3.8.1.2, 3.8.1.3
   H2O + Chloroacetic acid <-> H+ + Cl- + Glycolate  (cytosol)
   Genes: cdj:BFC22_05355